Lipid & Cell Wall Metabolism in an organism or community that the file does not name
Subsystem of TannulataAnkara (maureencarey/paradigm), a genome-scale metabolic model of an organism or community that the file does not name. It holds 5 reactions and 3 genes.
The model file names no subsystems; reactions are grouped by the subsystem or pathway that their identifiers have in BiGG, VMH, KEGG or MetaCyc, so a group may be only a fragment of its pathway.

- 3-hydroxy-geranyl diphsophate + Isopentenyl diphosphate => 3-hydroxy-farnesyl diphosphate + Diphosphate in the cytosol. GRTT2, encoded by TA04455-t26_1-p1. MetaNetX MNXR100430.
- 3-hydroxy-farnesyl diphosphate + Isopentenyl diphosphate => 3-hydroxy-geranylgeranyl diphosphate + Diphosphate in the cytosol. FRTT2, encoded by TA04455-t26_1-p1. MetaNetX MNXR99651.
- 2-O-(3'-hydroxy)phytanyl-3-O-phytanyl-sn-glycero-l-phosphoserine + H+ => 2-O-(3'-hydroxy)phytanyl-3-O-phytanyl-sn-glycero-l-phosphoethanolamine + CO2 in the cytosol. HASD, encoded by TA09760-t26_1-p1. MetaNetX MNXR100560.
- CTP + H+ + 0.02 Phosphatidate (Saureus) => 0.02 CDPdiacylglycerol (Saureus) + Diphosphate in the cytosol. CDP-Diacylglycerol synthetase (Saureus), encoded by TA17300-t26_1-p1. MetaNetX MNXR97170.
- 2,3-O-phytanyl-sn-glycero-1-phosphoserine + H+ => CO2 + 2,3-O-phytanyl-sn-glycero-1-phosphoethanolamine in the cytosol. ASD, encoded by TA09760-t26_1-p1. MetaNetX MNXR96051.

Genes: TA04455-t26_1-p1, TA09760-t26_1-p1, TA17300-t26_1-p1